Insect hormone biosynthesis in Legionella pneumophila serogroup 1 (strain 2300/99 Alcoy)
Subsystem of Path2Models BMID000000141414, a genome-scale metabolic model of Legionella pneumophila serogroup 1 (strain 2300/99 Alcoy). It holds 1 reaction.
The model assigns no subsystems; reactions are grouped by the KEGG pathway of their KEGG reaction, so a group may be only a fragment of its pathway. Arrows are two-way because the pipeline did not curate directions.

- H(+) + (2E,6E)-farnesal + NADPH <=> (2E,6E)-farnesol + NADP(+) in the intracellular. 2-trans,6-trans-farnesol:NADP+ 1-oxidoreductase (EC 1.1.1.216), no gene assigned.